Organism: Saccharomyces cerevisiae
Category: Metabolic

Summary:
The biosynthesis of cardiolipin (CL) begins in the endoplasmic reticulum. Glycerone phosphate interacts with an NADPH resulting in the release of NADP and glycerol 3-phosphate. Glycerol 3-phosphate reacts with glycerol-3-phosphate O-acyltransferase resulting in the release of 1-acyl-sn-glycerol 3-phosphate (lysophosphatidic acid or LysoPA). The resulting compound reacts with an acyl-CoA via lysophosphatidate acyltransferase, resulting in the release of a phosphatidic acid (PA or 1,2-diacyl-sn-glycerol 3-phosphate). Phosphatidic acid is transported to the mitochondrial outer membrane. Once in, it gets transported into the mitochondrial inner membrane. The phosphatidic acid reacts with cytidine triphosphate through a phosphatidate cytidyltransferase resulting in the release of a CDP-diacylglycerol (CDP-DG). The resulting compound reacts with a glycerol 3-phosphate through a CDP-diacylglycerol-glycerol-3-phosphate 3-phosphatidyltransferase resulting in the release of cytidine monophosphate and phosphatidylglycerophosphate (PGP). PGP reacts with phosphatidylglycerophosphatase GEP4 resulting in the release of phosphatidylglycerol (PG). PG reacts with a CDP-DG through a cardiolipin synthase resulting in the release of CL and cytidine monophosphate. Cardiolipin remodelling begins with the removal of an acyl chain to form 1-monolysocardiolipin (1-MLCL) via the lipase Cld1p. This is followed by the enzyme Taz1p transferring an acyl chain from a phospholipid (e.g. phosphatidylcholine) to reform cardiolipin.

Proteins:
Glycerol-3-phosphate O-acyltransferase 2 (GPT2, P36148); Glycerol-3-phosphate O-acyltransferase 1 (SCT1, P32784); acyl-CoA:lyso-phospholipid acyltransferase (ALE1, Q08548); Probable 1-acyl-sn-glycerol-3-phosphate acyltransferase (SLC1, P33333); Lipase 4 (TGL4, P36165); Lysophosphatidic acid:oleoyl-CoA acyltransferase 1 (LOA1, Q06508); Lipase 5 (TGL5, Q12043); CDP-diacylglycerol--glycerol-3-phosphate 3-phosphatidyltransferase (PGS1, P25578); Phosphatidate cytidylyltransferase, mitochondrial (TAM41, P53230); Phosphatidylglycerophosphatase GEP4, mitochondrial (GEP4, P38812); Protein UPS1, mitochondrial (UPS1, Q05776); Mitochondrial distribution and morphology protein 34 (MDM34, P53083); Phosphatidate cytidylyltransferase (CDS1, P38221); Mitochondrial distribution and morphology protein 35 (MDM35, O60200); Maintenance of mitochondrial morphology protein 1 (MMM1, P41800); Mitochondrial distribution and morphology protein 10 (MDM10, P18409); Mitochondrial distribution and morphology protein 12 (MDM12, Q92328); Cardiolipin synthase (CMP-forming) (CRD1, Q07560); lipase Cldp1 (CENPK1137D_3078, N1P9W4); transacylase Taz1p (CENPK1137D_1833, N1NWI7)

Metabolites:
(2E)-Hexadecenoyl-CoA; 1-MLCL(0:0/16:0/16:0/16:0); 1-palmitoylglycerol 3-phosphate; 2-MLCL(16:0/16:0/16:0/0:0); CDP-DG(12:0/18:1(11Z)); CDP-DG(18:1(11Z)/22:0); CL(12:0/18:1(11Z)/18:1(11Z)/22:0); Coenzyme A; Cytidine monophosphate; Cytidine triphosphate; Glycerol 3-phosphate; Glycerone phosphate; Hydrogen Ion; NADP; NADPH; PA(12:0/18:1(11Z)); PG(12:0/18:1(11Z)); PGP(12:0/18:1(11Z)); Palmityl-CoA; Phosphate; Pyrophosphate; Water

Steps:
1. Hydrogen Ion + Glycerone phosphate + NADPH => NADP + Glycerol 3-phosphate
2. (2E)-Hexadecenoyl-CoA + Glycerol 3-phosphate => Coenzyme A + 1-palmitoylglycerol 3-phosphate; enzyme: Glycerol-3-phosphate O-acyltransferase (GPT2, SCT1)
3. Palmityl-CoA + 1-palmitoylglycerol 3-phosphate => Coenzyme A + PA(12:0/18:1(11Z)); enzyme: oleoyl-CoA: lysophosphatidate acyltransferase (LOA1, ALE1, TGL4, SLC1, TGL5)
4. Transport: PA(12:0/18:1(11Z)) [Mitochondrial Outer Membrane] => PA(12:0/18:1(11Z)) [Inner Membrane]; transporter: Ups1/Mdm35p heterodimer (UPS1, MDM35)
5. Transport: PA(12:0/18:1(11Z)) [Endoplasmic Reticulum] => PA(12:0/18:1(11Z)) [Mitochondrial Outer Membrane]; transporter: ERMES COMPLEX (MMM1, MDM12, MDM10, MDM34)
6. PA(12:0/18:1(11Z)) + Cytidine triphosphate + Hydrogen Ion => CDP-DG(12:0/18:1(11Z)) + Pyrophosphate; enzyme: Phosphatidate cytidylyltransferase (CDS1, TAM41); EC 2.7.7.41
7. CDP-DG(12:0/18:1(11Z)) + Glycerol 3-phosphate => Cytidine monophosphate + Hydrogen Ion + PGP(12:0/18:1(11Z)); enzyme: CDP-diacylglycerol--glycerol-3-phosphate 3-phosphatidyltransferase (PGS1); EC 2.7.8.5
8. Water + PGP(12:0/18:1(11Z)) => PG(12:0/18:1(11Z)) + Phosphate; enzyme: Phosphatidylglycerophosphatase GEP4, mitochondrial (GEP4); EC 3.1.3.27
9. CDP-DG(18:1(11Z)/22:0) + PG(12:0/18:1(11Z)) => Cytidine monophosphate + Hydrogen Ion + CL(12:0/18:1(11Z)/18:1(11Z)/22:0); enzyme: Cardiolipin synthase (CMP-forming) (CRD1); EC 2.7.8.41
10. CL(12:0/18:1(11Z)/18:1(11Z)/22:0) => CL(12:0/18:1(11Z)/18:1(11Z)/22:0) (the change is not specified)
11. CL(12:0/18:1(11Z)/18:1(11Z)/22:0) => 1-MLCL(0:0/16:0/16:0/16:0); enzyme: lipase Cldp1 (CENPK1137D_3078)
12. 1-MLCL(0:0/16:0/16:0/16:0) => 2-MLCL(16:0/16:0/16:0/0:0)
13. 2-MLCL(16:0/16:0/16:0/0:0) => 2-MLCL(16:0/16:0/16:0/0:0) (the change is not specified)
14. 2-MLCL(16:0/16:0/16:0/0:0) => CL(12:0/18:1(11Z)/18:1(11Z)/22:0); enzyme: transacylase Taz1p (CENPK1137D_1833)

Pathway: Cardiolipin Biosynthesis CL(12:0/18:1(11Z)/18:1(11Z)/22:0) (SMP0007104, PW007962)